The Consensus Genome-Scale Metabolic Model of Yeast (hongzhonglu/digital_cell_course): N-glycan biosynthesis
Organism: Saccharomyces cerevisiae S288C
7 reactions and 18 genes.

- beta-D-mannosyldiacetylchitobiosyldiphosphodolichol + GDP-alpha-D-mannose + H+ -> alpha-D-mannosyl-beta-D-mannosyldiacetylchitobiosyldiphosphodolichol + GDP in the Golgi. alpha 1,2-mannosyltransferase (EC 2.4.1.-), encoded by KTR4 [YBR199W] or KTR3 [YBR205W] or KRE2 [YDR483W] or YUR1 [YJL139C] or KTR2 [YKR061W] or KTR5 [YNL029C] or KTR1 [YOR099W] or KTR6 [YPL053C]. PMID 14752117, 21623372, 8631921, 9020857. KEGG R05002; MetaNetX MNXR109280. model.S(604,171) curated (PR #222)
- dolichyl phosphate [cytoplasm] + GDP-alpha-D-mannose [cytoplasm] -> dolichyl D-mannosyl phosphate [endoplasmic reticulum] + GDP [cytoplasm] + H+ [cytoplasm]. dolichyl-phosphate D-mannosyltransferase (EC 2.4.1.83), encoded by DPM1 [YPR183W]. KEGG R01009; MetaNetX MNXR106788. model.S(601,318) curated (PR #222)
- dolichyl D-mannosyl phosphate -> dolichyl phosphate + mannan in the endoplasmic reticulum. dolichyl-phosphate-mannose--protein mannosyltransferase (EC 2.4.1.109), encoded by (PMT2 [YAL023C] and PMT1 [YDL095W]) or PMT5 [YDL093W] or PMT4 [YJR143C] or PMT3 [YOR321W]. MetaNetX MNXR136057. model.S(602,319) curated (PR #222)
- H+ + Dolichyl beta-D-glucosyl phosphate + G10599 <-> dolichyl phosphate + G00008 in the endoplasmic reticulum. dolichyl beta-D-glucosyl phosphate:D-Glc-alpha-(1->3)-D-Glc-alpha-(1->3)-D-Man-alpha-(1->2)-D-Man-alpha-(1->2)-D-Man-alpha-(1->3)-[D-Man-alpha-(1->2)-D-Man-alpha-(1->3)-[D-Man-alpha-(1->2)-D-Man-alpha-(1->6)]-D-Man-alpha-(1->6)]-D-Man-beta-(1->4)-D-GlcNAc-beta-(1->4)-D-GlcNAc-diphosphodolichol alpha-1,2-glucosyltransferase (EC 2.4.1.256), encoded by DIE2 [YGR227W]. KEGG R06264; MetaNetX MNXR110098. added after new annotation (PR #142) | model.S(602,3618) curated (PR #222)
- H+ + Dolichyl beta-D-glucosyl phosphate + G00007 <-> dolichyl phosphate + G10598 in the endoplasmic reticulum. dolichyl beta-D-glucosyl phosphate:D-Man-alpha-(1->2)-D-Man-alpha-(1->2)-D-Man-alpha-(1->3)-[D-Man-alpha-(1->2)-D-Man-alpha-(1->3)-[D-Man-alpha-(1->2)-D-Man-alpha-(1->6)]-D-Man-alpha-(1->6)]-D-Man-beta-(1->4)-D-GlcNAc-beta-(1->4)-D-GlcNAc-diphosphodolichol alpha-1,3-glucosyltransferase (EC 2.4.1.267), encoded by ALG6 [YOR002W]. KEGG R06262; MetaNetX MNXR110096. added after new annotation (PR #142) | model.S(602,3681) curated (PR #222)
- dolichyl phosphate + UDP-D-glucose <-> 2 H+ + UDP + Dolichyl beta-D-glucosyl phosphate in the endoplasmic reticulum. UDPglucose:dolichyl-phosphate beta-D-glucosyltransferase (EC 2.4.1.117), encoded by ALG5 [YPL227C]. KEGG R01005; MetaNetX MNXR143462. added after new annotation (PR #142) | MetaNetX ID curated (PR #220) | model.S(602,3689) curated (PR #222)
- H2O + G00009 <-> G00171 + D-glucose in the endoplasmic reticulum. Mannosyl-oligosaccharide glucosidase (EC 3.2.1.106) (Processing A-glucosidase I) (Glucosidase I), encoded by CWH41 [YGL027C]. KEGG R05979; MetaNetX MNXR109970. added after new annotation (PR #142)

Genes: KTR4, KTR3, KRE2, YUR1, KTR2, KTR5, KTR1, KTR6, DPM1, PMT2, PMT1, PMT5, PMT4, PMT3, CWH41, DIE2, ALG6, ALG5